One subsystem of AGORA2 Bacteroides uniformis CL03T12C37, a genome-scale metabolic model of Bacteroides uniformis CL03T12C37, version 2.01: 15 reactions and 16 genes.

1. Erythrose 4-phosphate dehydrogenase, EC 1.2.1.72
   D-Erythrose 4-phosphate + H2O + NAD+ ⇌ 4-Phospho-D-erythronate + 2 H+ + NADH  (cytosol)
   Genes: 997890.3.4102.peg

2. Erythronate 4-phosphate (4per) dehydrogenase, EC 1.1.1.290
   4-Phospho-D-erythronate + NAD+ ⇌ H+ + NADH + 2-Oxo-3-hydroxy-4-phosphobutanoate  (cytosol)
   Genes: 997890.3.1982_4.peg or 997890.3.3451_3.peg

3. O-Phospho-4-hydroxy-L-threonine:2-oxoglutarate aminotransferase, EC 2.6.1.52
   L-glutamate + 2-Oxo-3-hydroxy-4-phosphobutanoate ⇌ 2-Oxoglutarate + O-Phospho-4-hydroxy-L-threonine  (cytosol)
   Genes: 997890.3.1983.peg

4. 4-Hydroxy-L-threonine synthase, EC 4.2.3.1
   H2O + O-Phospho-4-hydroxy-L-threonine → 4-Hydroxy-L-threonine + phosphate  (cytosol)
   Genes: HMPREF1073_RS18225 or WP_005834984.1

5. 4-Hydroxy-L-threonine decarboxylase
   4-Hydroxy-L-threonine + H+ ⇌ 3-Aminopropane-1,2-diol + CO2  (cytosol)
   Genes: WP_005835959.1

6. NAD-dependent threonine 4-phosphate dehydrogenase, EC 1.1.1.262
   NAD+ + O-Phospho-4-hydroxy-L-threonine ⇌ 2-Amino-3-oxo-4-phosphonooxybutyrate + H+ + NADH  (cytosol)
   Genes: 997890.3.443_6.peg

7. 4-hydroxythreonine-4-phosphate dehydrogenase, EC 1.1.1.262
   2-Amino-3-oxo-4-phosphonooxybutyrate + H+ → 3-Amino-2-oxopropyl phosphate + CO2  (cytosol)
   Genes: HMPREF1073_RS02140

8. pyridoxine 5-phosphate synthase, EC 2.6.99.2
   3-Amino-2-oxopropyl phosphate + 1-deoxy-D-xylulose 5-phosphate → 2 H2O + H+ + Pyridoxine 5-phosphate + phosphate  (cytosol)
   Genes: 997890.3.89.peg

9. Pyridoxine 5-Phosphate Oxidase, EC 1.4.3.5
   O2 + Pyridoxine 5-phosphate → Hydrogen peroxide + Pyridoxal 5-phosphate  (cytosol)
   Genes: 997890.3.2009.peg

10. pyridoxine 5-phosphate oxidase (anaerboic, EC 1.4.3.5
   NAD+ + Pyridoxine 5-phosphate → H+ + NADH + Pyridoxal 5-phosphate  (cytosol)

11. 4-(phosphonooxy)threonine:NAD oxidoreductase
   NAD+ + O-Phospho-4-hydroxy-L-threonine ⇌ 3-Amino-2-oxopropyl phosphate + CO2 + NADH  (cytosol)
   Genes: HMPREF1073_RS02140

12. Pyridoxamine Kinase, EC 2.7.1.35
   ATP + Pyridoxamine → ADP + H+ + Pyridoxamine 5-phosphate  (cytosol)
   Genes: HMPREF1073_RS11705

13. Pyridoxamine 5-Phosphate Oxidase, EC 1.4.3.5
   H2O + O2 + Pyridoxamine 5-phosphate → Hydrogen peroxide + Ammonium + Pyridoxal 5-phosphate  (cytosol)
   Genes: pdxH or HMPREF1073_RS09730 or WP_005836551.1

14. Pyridoxal Kinase, EC 2.7.1.35
   ATP + Pyridoxal → ADP + H+ + Pyridoxal 5-phosphate  (cytosol)
   Genes: 997890.3.2418_11.peg

15. Pyridoxine Kinase, EC 2.7.1.35
   ATP + Pyridoxine → ADP + H+ + Pyridoxine 5-phosphate  (cytosol)
   Genes: HMPREF1073_RS11705

Subsystem: Vitamin B6 metabolism